L-phenylalanine degradation IV (mammalian, via side chain) in an organism or community that the file does not name
Subsystem of filtered-Reactions.tbl (DriesClose/Validation-PaRMMoSaHN), a genome-scale metabolic model of an organism or community that the file does not name. It holds 3 reactions and 3 genes.

1. L-Tryptophan:2-oxoglutarate aminotransferase, EC 2.6.1.1, 2.6.1.57, 2.6.1.27
   2-Oxoglutarate + L-Tryptophan <=> L-Glutamate + Indolepyruvate  (cytosol)
   Genes: NOEMGP_12130 or NOEMGP_22015

2. L-Phenylalanine:2-oxoglutarate aminotransferase, EC 2.6.1.1, 2.6.1.57, 2.6.1.27
   2-Oxoglutarate + L-Phenylalanine <=> L-Glutamate + Phenylpyruvate  (cytosol)
   Genes: NOEMGP_12130 or NOEMGP_18415 or NOEMGP_22015

3. 5-Hydroxy-L-tryptophan:2-oxoglutarate aminotransferase, EC 2.6.1.1, 2.6.1.57, 2.6.1.27
   2-Oxoglutarate + 5-Hydroxy-L-tryptophan <=> L-Glutamate + 5-Hydroxyindolepyruvate  (cytosol)
   Genes: NOEMGP_12130 or NOEMGP_22015